665949.0 (lanl/friendlyNets): Pentose and glucuronate interconversions
Organism: Tannerella sp. 6_1_58FAA_CT1
12 reactions and 10 genes.
The model file names no subsystems; reactions are grouped by the subsystem or pathway that their identifiers have in BiGG, VMH, KEGG or MetaCyc, so a group may be only a fragment of its pathway.

1. UDP-glucose:NAD+ 6-oxidoreductase (rxn00211_c0), EC 1.1.1.22
   UDP-glucose + H2O + 2 NAD ⇌ UDPglucuronate + 2 NADH + 3 H+  (cytosol)
   Genes: EHL87835.1

2. 5-Dehydro-4-deoxy-D-glucuronate ketol-isomerase (rxn03043_c0), EC 5.3.1.17
   5-Dehydro-4-deoxy-D-glucuronate ⇌ 2,5-Diketo-3-deoxy-D-gluconate  (cytosol)
   Genes: EHL88230.1

3. 2-Dehydro-3-deoxy-D-gluconate:NAD+ 5-oxidoreductase (rxn01124_c0), EC 1.1.1.125, 1.1.1.127
   2-keto-3-deoxygluconate + NAD ⇌ NADH + H+ + 2,5-Diketo-3-deoxy-D-gluconate  (cytosol)
   Genes: EHL88231.1

4. D-xylose aldose-ketose-isomerase (rxn01044_c0), EC 5.3.1.5
   Xylose ⇌ D-Lyxulose  (cytosol)
   Genes: EHL81684.1

5. ATP:D-xylulose 5-phosphotransferase (rxn01199_c0), EC 2.7.1.17
   D-Lyxulose + ATP → D-Xylulose5-phosphate + ADP + H+  (cytosol)
   Genes: EHL81685.1

6. D-Galacturonate aldose-ketose-isomerase (rxn01457_c0), EC 5.3.1.12
   D-Galacturonate ⇌ D-Tagaturonate  (cytosol)
   Genes: EHL81662.1

7. D-Altronate:NAD+ 3-oxidoreductase (rxn01857_c0), EC 1.1.1.58
   D-Altronate + NAD ⇌ NADH + H+ + D-Tagaturonate  (cytosol)
   Genes: EHL81660.1

8. D-Galacturonate aldose-ketose-isomerase (rxn15293_c0), EC 5.3.1.12
   galacturonate ⇌ D-Tagaturonate  (cytosol)
   Genes: EHL81662.1

9. D-altronate hydro-lyase (2-dehydro-3-deoxy-D-gluconate-forming) (rxn01122_c0), EC 4.2.1.7
   D-Altronate → H2O + 2-keto-3-deoxygluconate  (cytosol)
   Genes: EHL81659.1

10. D-Mannonate:NAD+ 5-oxidoreductase (rxn01775_c0), EC 1.1.1.57
   D-Mannonate + NAD ⇌ D-Fructuronate + NADH + H+  (cytosol)
   Genes: EHL82627.1

11. D-glucuronate aldose-ketose-isomerase (rxn01080_c0), EC 5.3.1.12
   Glucuronate ⇌ D-Fructuronate  (cytosol)
   Genes: EHL81662.1

12. D-mannonate hydro-lyase (rxn03885_c0), EC 4.2.1.8
   D-Mannonate → H2O + 2-keto-3-deoxygluconate  (cytosol)
   Genes: EHL82626.1

Genes: EHL87835.1, EHL81685.1, EHL88230.1, EHL81684.1, EHL88231.1, EHL81662.1, EHL81660.1, EHL81659.1, EHL82627.1, EHL82626.1